# Phenylalanine, tyrosine and tryptophan biosynthesis - Marinobacter sp. LQ44
KEGG pathway mlq00400
Organism: Marinobacter sp. LQ44 (Prokaryotes > Bacteria > other Gammaproteobacteria > Marinobacter)
Genes are placed on KEGG's reference pathway by orthology. The organism may not use every step.
Class: Metabolism > Amino acid metabolism

## Shikimate pathway, phosphoenolpyruvate + erythrose-4P => chorismate (module M00022, complete in this genome)
1) Phosphoenolpyruvate + D-Erythrose 4-phosphate => 2-Dehydro-3-deoxy-D-arabino-heptonate 7-phosphate. Phosphoenolpyruvate + D-Erythrose 4-phosphate + H2O <=> 2-Dehydro-3-deoxy-D-arabino-heptonate 7-phosphate + Orthophosphate (R01826, EC 2.5.1.54). Catalysed by 3-deoxy-7-phosphoheptulonate synthase: ASQ50_00720, ASQ50_13055; 3-deoxy-7-phosphoheptulonate synthase: ASQ50_19205.
2) 2-Dehydro-3-deoxy-D-arabino-heptonate 7-phosphate => 3-Dehydroquinate. 2-Dehydro-3-deoxy-D-arabino-heptonate 7-phosphate <=> 3-Dehydroquinate + Orthophosphate (R03083, EC 4.2.3.4). Catalysed by 3-dehydroquinate synthase: ASQ50_15205.
3) 3-Dehydroquinate <=> 3-Dehydroshikimate. 3-Dehydroquinate <=> 3-Dehydroshikimate + H2O (R03084, EC 4.2.1.10). Catalysed by 3-dehydroquinate dehydratase II: ASQ50_08210.
4) 3-Dehydroshikimate <=> Shikimate. Shikimate + NADP+ <=> 3-Dehydroshikimate + NADPH + H+ (R02413, EC 1.1.1.25). Catalysed by shikimate dehydrogenase: aroE (ASQ50_10575).
5) Shikimate => Shikimate 3-phosphate. ATP + Shikimate <=> ADP + Shikimate 3-phosphate (R02412, EC 2.7.1.71). Catalysed by shikimate kinase: ASQ50_15200.
6) Shikimate 3-phosphate <=> 5-O-(1-Carboxyvinyl)-3-phosphoshikimate. Phosphoenolpyruvate + Shikimate 3-phosphate <=> Orthophosphate + 5-O-(1-Carboxyvinyl)-3-phosphoshikimate (R03460, EC 2.5.1.19). Catalysed by cyclohexadieny/prephenate dehydrogenase / 3-phosphoshikimate 1-carboxyvinyltransferase: ASQ50_02955.
7) 5-O-(1-Carboxyvinyl)-3-phosphoshikimate => Chorismate. 5-O-(1-Carboxyvinyl)-3-phosphoshikimate <=> Chorismate + Orthophosphate (R01714, EC 4.2.3.5). Catalysed by chorismate synthase: ASQ50_00600.

## Tryptophan biosynthesis, chorismate => tryptophan (module M00023, complete in this genome)
1) Chorismate => Anthranilate. Chorismate + Ammonia <=> Anthranilate + Pyruvate + H2O (R00985, EC 4.1.3.27). Catalysed by anthranilate synthase component I: ASQ50_12820; anthranilate synthase component II: ASQ50_12815. Alternatively: Chorismate + L-Glutamine <=> Anthranilate + Pyruvate + L-Glutamate (R00986, EC 4.1.3.27). Catalysed by anthranilate synthase component I: ASQ50_12820; anthranilate synthase component II: ASQ50_12815.
2) Anthranilate <=> N-(5-Phospho-D-ribosyl)anthranilate. N-(5-Phospho-D-ribosyl)anthranilate + Diphosphate <=> Anthranilate + 5-Phospho-alpha-D-ribose 1-diphosphate (R01073, EC 2.4.2.18). Catalysed by anthranilate phosphoribosyltransferase: trpD (ASQ50_12810).
3) N-(5-Phospho-D-ribosyl)anthranilate <=> 1-(2-Carboxyphenylamino)-1-deoxy-D-ribulose 5-phosphate (R03509, EC 5.3.1.24). Catalysed by phosphoribosylanthranilate isomerase: ASQ50_00650.
4) 1-(2-Carboxyphenylamino)-1-deoxy-D-ribulose 5-phosphate <=> Indoleglycerol phosphate. 1-(2-Carboxyphenylamino)-1-deoxy-D-ribulose 5-phosphate <=> Indoleglycerol phosphate + CO2 + H2O (R03508, EC 4.1.1.48). Catalysed by indole-3-glycerol phosphate synthase: trpC (ASQ50_12805).
5) Indoleglycerol phosphate <=> L-Tryptophan. L-Serine + Indoleglycerol phosphate <=> L-Tryptophan + D-Glyceraldehyde 3-phosphate + H2O (R02722, EC 4.2.1.20). Catalysed by tryptophan synthase alpha chain: ASQ50_00660; tryptophan synthase beta chain: ASQ50_00655.

## Tyrosine biosynthesis, chorismate => arogenate => tyrosine (module M00040, partly present)
1) Chorismate <=> Prephenate (R01715, EC 5.4.99.5). Catalysed by chorismate mutase / prephenate dehydratase: ASQ50_02965.
2) Prephenate => L-Arogenate. Reaction R01731. No gene is listed for this step.
3) L-Arogenate => L-Tyrosine. L-Arogenate + NAD+ <=> L-Tyrosine + CO2 + NADH + H+ (R00732, EC 1.3.1.43). Catalysed by cyclohexadieny/prephenate dehydrogenase / 3-phosphoshikimate 1-carboxyvinyltransferase: ASQ50_02955.

## Further reactions
- Prephenate => Phenylpyruvate. Prephenate <=> Phenylpyruvate + H2O + CO2 (R01373, EC 4.2.1.51). Catalysed by chorismate mutase / prephenate dehydratase: ASQ50_02965.
- Phenylpyruvate <=> L-Phenylalanine. L-Phenylalanine + 2-Oxoglutarate <=> Phenylpyruvate + L-Glutamate (R00694, EC 2.6.1.1, 2.6.1.9). Catalysed by aspartate aminotransferase: ASQ50_02915, ASQ50_12905; histidinol-phosphate aminotransferase: ASQ50_02960, ASQ50_04790.
- Prephenate <=> 3-(4-Hydroxyphenyl)pyruvate. Prephenate + NAD+ <=> 3-(4-Hydroxyphenyl)pyruvate + CO2 + NADH + H+ (R01728, EC 1.3.1.12). Catalysed by cyclohexadieny/prephenate dehydrogenase / 3-phosphoshikimate 1-carboxyvinyltransferase: ASQ50_02955.
- 3-(4-Hydroxyphenyl)pyruvate <=> L-Tyrosine. L-Tyrosine + 2-Oxoglutarate <=> 3-(4-Hydroxyphenyl)pyruvate + L-Glutamate (R00734, EC 2.6.1.1, 2.6.1.9). Catalysed by aspartate aminotransferase: ASQ50_02915, ASQ50_12905; histidinol-phosphate aminotransferase: ASQ50_02960, ASQ50_04790.
- L-Arogenate => L-Phenylalanine. L-Arogenate <=> L-Phenylalanine + H2O + CO2 (R00691, EC 4.2.1.51). Catalysed by chorismate mutase / prephenate dehydratase: ASQ50_02965.
- Indoleglycerol phosphate <=> Indole. Indoleglycerol phosphate <=> Indole + D-Glyceraldehyde 3-phosphate (R02340, EC 4.2.1.20). Catalysed by tryptophan synthase alpha chain: ASQ50_00660; tryptophan synthase beta chain: ASQ50_00655.
- Indole => L-Tryptophan. L-Serine + Indole <=> L-Tryptophan + H2O (R00674, EC 4.2.1.20). Catalysed by tryptophan synthase alpha chain: ASQ50_00660; tryptophan synthase beta chain: ASQ50_00655.

## Modules complete in this genome
- Shikimate pathway, phosphoenolpyruvate + erythrose-4P => chorismate (M00022)
- Tryptophan biosynthesis, chorismate => tryptophan (M00023)
